AGORA2 Klebsiella pneumoniae 361 1301: N-glycan degradation
Organism: Klebsiella pneumoniae 361 1301
10 reactions and 15 genes.
Reactions are grouped by the subsystem they have in other AGORA2 strains.

1. alpha-L-fucoside fucohydrolase
   alpha-L-Fucoside + Water <-> L-fucose + alcohol  (cytoplasm)
   Genes: WP_002888696.1

2. CMP-N-acetylneuraminate:alpha-N-acetylneuraminyl-2,3-beta-D-galactoside alpha-2,8-N-acetylneuraminyltransferase
   CMP-N-acetyl-beta-neuraminate(2-) + alpha-N-acetylneuraminosyl-(2->3)-beta-D-galactosyl-(1->4)-beta-D-glucosylceramide(1-) <-> CMP + GD3 + proton  (cytoplasm)
   Genes: WP_004144656.1 or J050_RS09660

3. CMP-N-acetylneuraminate:alpha-N-acetylneuraminyl-2,3-beta-D-galactoside alpha-2,8-N-acetylneuraminyltransferase
   alpha-N-Acetylneuraminyl-2,3-beta-D-galactosyl-R + CMP-N-acetyl-beta-neuraminate(2-) <-> alpha-N-Acetylneuraminyl-2,8-alpha-N-acetylneuraminyl-2,3-beta-D- galactosyl-R + CMP + proton  (cytoplasm)
   Genes: J050_RS09660 or WP_004144656.1

4. Acylneuraminyl hydrolase
   N-acetylneuraminate + GT1b <-> GQ1 + Water  (cytoplasm)
   Genes: WP_002912825.1 or J050_RS14865 or WP_004151964.1 or J050_RS10715 or J050_RS20680

5. Acylneuraminyl hydrolase
   N-acetylneuraminate + D-galactosyl-N-acylsphingosine + proton <-> N-Acetylneuraminyl-Galactosylceramide + Water  (cytoplasm)
   Genes: J050_RS20680 or J050_RS10715 or WP_002912825.1 or J050_RS14865 or WP_004151964.1

6. beta-D-mannoside mannohydrolase
   beta-D-Mannoside + Water <-> D-Mannose + ROH  (cytoplasm)
   Genes: J050_RS03695

7. D-Glucoside glucohydrolase, EC 3.2.1.20, 3.2.1.22
   D-Glucoside + Water <-> D-glucose + ROH  (cytoplasm)
   Genes: J050_RS03695

8. beta-L-galactose-1-phosphate phosphohydrolase
   D-galactopyranose 1-phosphate + Water <-> L-Galactose + hydrogenphosphate  (cytoplasm)
   Genes: WP_002911505.1

9. D-Galactosyl-N-acetyl-D-galactosaminyl-(N-acetylneuraminyl)-D- galactosyl-D-glucosylceramide galactohydrolase
   ganglioside GM1 + Water <-> N-Acetyl-D-galactosaminyl-1,4-beta-N-acetylneuraminyl-2,3-alpha-D- galactosyl-1,4-beta-D-glucosylceramide + D-Galactose  (cytoplasm)
   Genes: J050_RS08735 or WP_002892001.1 or J050_RS09365

10. UDP-alpha-D-galactose:D-galactosyl-(1->4)-beta-D-glucosyl-R 3-beta-galactosyltransferase
   D-Galactosyl-1,4-beta-D-glucosyl-R + UDP-D-galactose(2-) <-> D-Galactosyl-1,3-beta-D-galactosyl-1,4-beta-D-glucosyl-R + proton + UDP  (cytoplasm)
   Genes: WP_002889374.1 or J050_RS08160